One subsystem of filtered-Reactions.tbl (DriesClose/Validation-PaRMMoSaHN), a genome-scale metabolic model of an organism or community that the file does not name: 4 reactions and 3 genes.

- H2O + CO2 + NH3 + 2 ATP => Phosphate + 3 H+ + 2 ADP + Carbamoylphosphate in the cytosol. Carbon-dioxide:ammonia ligase (ADP-forming,carbamate-phosphorylating) (EC 6.3.4.16, 2.7.2.5), encoded by BCPNCO_13450. KEGG R00149; MetaNetX MNXR96884.
- Carbamoylphosphate + Ornithine => Phosphate + H+ + Citrulline in the cytosol. Carbamoyl-phosphate:L-ornithine carbamoyltransferase (EC 2.1.3.3), no gene assigned. KEGG R01398; MetaNetX MNXR102137.
- ATP + L-Aspartate + Citrulline => PPi + 2 H+ + AMP + L-Argininosuccinate in the cytosol. L-Citrulline:L-aspartate ligase (AMP-forming) (EC 6.3.4.5), encoded by BCPNCO_05150. MetaNetX MNXR95949.
- L-Argininosuccinate <=> Fumarate + L-Arginine in the cytosol. 2-(Nomega-L-arginino)succinate arginine-lyase (fumarate-forming) (EC 4.3.2.1), encoded by BCPNCO_05155. MetaNetX MNXR95948.

Genes: BCPNCO_13450, BCPNCO_05155, BCPNCO_05150

Subsystem: urea cycle